ROS detoxification in Helicobacter pylori UM299
Subsystem of AGORA2 Helicobacter pylori UM299, a genome-scale metabolic model of Helicobacter pylori UM299, version 2.01. It holds 3 reactions and 7 genes.
Reactions are grouped by the subsystem they have in other AGORA2 strains.

1. Superoxide Dismutase (SPODM), EC 1.15.1.1
   2 H+ + 2 superoxide → Hydrogen peroxide + O2  (cytoplasm)
   Genes: K749_RS05460 or WP_000494629.1
   KEGG R00275; MetaNetX MNXR104498

2. hydrogen peroxide reductase (thioredoxin) (THIORDXi), EC 1.11.1.7
   Hydrogen peroxide + Reduced thioredoxin → 2 H2O + Oxidized thioredoxin  (cytoplasm)
   Genes: K749_RS03640 or K749_RS00200
   MetaNetX MNXR84323

3. Hydrogen-Peroxide:Hydrogen-Peroxide Oxidoreductase Ec:1.11.1.6 (r0010)
   2 Hydrogen peroxide → 2 H2O + O2  (cytoplasm)
   Genes: K749_RS00435 or K749_RS00480 or WP_015645250.1 or K749_RS00435 or WP_015645250.1 or K749_RS00480
   MetaNetX MNXR1045